L-leucine degradation V (oxidative Stickland reaction) in Phenylobacterium zucineum
Subsystem of Phenylobacterium-zucineum (paromita98/RECONSTRUCTION-OF-GENOME-SCALE-METABOLIC-MODEL), a genome-scale metabolic model of Phenylobacterium zucineum. It holds 4 reactions and 3 genes.

- 2-Oxoglutarate + L-Leucine <=> L-Glutamate + 4MOP in the cytosol. L-Leucine:2-oxoglutarate aminotransferase (EC 2.6.1.42), encoded by NC_011144_1_2259604_2258531 or NC_011144_1_2675833_2674814.
- 2-Oxoglutarate + L-Valine <=> L-Glutamate + 3-Methyl-2-oxobutanoate in the cytosol. L-Valine:2-oxoglutarate aminotransferase (EC 2.6.1.42), encoded by NC_011144_1_2259604_2258531 or NC_011144_1_2675833_2674814.
- 2-Oxoglutarate + L-Isoleucine <=> L-Glutamate + 3MOP in the cytosol. L-Isoleucine:2-oxoglutarate aminotransferase (EC 2.6.1.42), encoded by NC_011144_1_2259604_2258531 or NC_011144_1_2675833_2674814.
- CoA + 2-Oxobutyrate + 2 Oxidizedferredoxin => CO2 + H+ + Propionyl-CoA + 2 Reducedferredoxin in the cytosol. 2-oxobutanoate:ferredoxin 2-oxidoreductase (CoA-propionylating) (EC 1.2.7.1, 1.2.7.2), encoded by NC_011143_1_152182_150575.

Genes: NC_011144_1_2259604_2258531, NC_011144_1_2675833_2674814, NC_011143_1_152182_150575